Metabolic pathways - Virgibacillus halodenitrificans (part 4 of 7)
KEGG pathway vhl01100
Organism: Virgibacillus halodenitrificans (Prokaryotes > Bacteria > Bacilli > Virgibacillus)
Derived from the reference map by orthology, which does not show that the pathway is active here.

Leucine degradation, leucine => acetoacetate + acetyl-CoA (module M00036, partly present)
Step 1: L-Leucine <=> 4-Methyl-2-oxopentanoate. L-Leucine + 2-Oxoglutarate <=> 4-Methyl-2-oxopentanoate + L-Glutamate (R01090, EC 2.6.1.42). Catalysed by branched-chain amino acid aminotransferase: BME96_03785.
Step 2: 4-Methyl-2-oxopentanoate + Enzyme N6-(lipoyl)lysine => [Dihydrolipoyllysine-residue (2-methylpropanoyl)transferase] S-(3-methylbutanoyl)dihydrolipoyllysine. 4-Methyl-2-oxopentanoate + Thiamin diphosphate <=> 3-Methyl-1-hydroxybutyl-ThPP + CO2 (R07601, EC 1.2.4.4). Catalysed by 2-oxoisovalerate dehydrogenase E1 component subunit alpha: BME96_09310; 2-oxoisovalerate dehydrogenase E1 component subunit beta: BME96_09315. Then: 3-Methyl-1-hydroxybutyl-ThPP + Enzyme N6-(lipoyl)lysine <=> [Dihydrolipoyllysine-residue (2-methylpropanoyl)transferase] S-(3-methylbutanoyl)dihydrolipoyllysine + Thiamin diphosphate (R07602, EC 1.2.4.4). Catalysed by 2-oxoisovalerate dehydrogenase E1 component subunit alpha: BME96_09310; 2-oxoisovalerate dehydrogenase E1 component subunit beta: BME96_09315.
Step 3: [Dihydrolipoyllysine-residue (2-methylpropanoyl)transferase] S-(3-methylbutanoyl)dihydrolipoyllysine <=> 3-Methylbutanoyl-CoA + Enzyme N6-(dihydrolipoyl)lysine. 3-Methylbutanoyl-CoA + Enzyme N6-(dihydrolipoyl)lysine <=> CoA + [Dihydrolipoyllysine-residue (2-methylpropanoyl)transferase] S-(3-methylbutanoyl)dihydrolipoyllysine (R04097, EC 2.3.1.168). Catalysed by 2-oxoisovalerate dehydrogenase E2 component (dihydrolipoyl transacylase): BME96_09320.
Step 4: Enzyme N6-(dihydrolipoyl)lysine <=> Enzyme N6-(lipoyl)lysine. Reaction R07618 (BME96_09305, BME96_11465), as in step 6 of module M00009.
Step 5: From the product of step 3: 3-Methylbutanoyl-CoA <=> 3-Methylcrotonyl-CoA. Reaction R04095. No gene is listed for this step.
Step 6: 3-Methylcrotonyl-CoA <=> 3-Methylglutaconyl-CoA. Reaction R04138. No gene is listed for this step.
Step 7: 3-Methylglutaconyl-CoA <=> (S)-3-Hydroxy-3-methylglutaryl-CoA. Reaction R02085. No gene is listed for this step.
Step 8: (S)-3-Hydroxy-3-methylglutaryl-CoA <=> Acetoacetate. (S)-3-Hydroxy-3-methylglutaryl-CoA <=> Acetyl-CoA + Acetoacetate (R01360, EC 4.1.3.4). Catalysed by hydroxymethylglutaryl-CoA lyase: BME96_17955.

C5 isoprenoid biosynthesis, mevalonate pathway (module M00095, partly present)
Step 1: Acetyl-CoA <=> Acetoacetyl-CoA. Reaction R00238 (BME96_16975, BME96_02225, BME96_12735), as in step 28 of module M00087.
Step 2: Acetoacetyl-CoA + Acetyl-CoA <=> (S)-3-Hydroxy-3-methylglutaryl-CoA. (S)-3-Hydroxy-3-methylglutaryl-CoA + CoA <=> Acetyl-CoA + H2O + Acetoacetyl-CoA (R01978, EC 2.3.3.10). Catalysed by hydroxymethylglutaryl-CoA synthase: BME96_00150.
Step 3: (S)-3-Hydroxy-3-methylglutaryl-CoA <=> (R)-Mevalonate. Reaction R02082. No gene is listed for this step.
Step 4: (R)-Mevalonate <=> (R)-5-Phosphomevalonate. ATP + (R)-Mevalonate <=> ADP + (R)-5-Phosphomevalonate (R02245, EC 2.7.1.36). Catalysed by mevalonate kinase: BME96_01190.
Step 5: (R)-5-Phosphomevalonate <=> (R)-5-Diphosphomevalonate. ATP + (R)-5-Phosphomevalonate <=> ADP + (R)-5-Diphosphomevalonate (R03245, EC 2.7.4.2). Catalysed by phosphomevalonate kinase: BME96_01200.
Step 6: (R)-5-Diphosphomevalonate <=> Isopentenyl diphosphate. ATP + (R)-5-Diphosphomevalonate <=> ADP + Orthophosphate + Isopentenyl diphosphate + CO2 (R01121, EC 4.1.1.33). Catalysed by diphosphomevalonate decarboxylase: BME96_01195.
Step 7: Isopentenyl diphosphate <=> Dimethylallyl diphosphate (R01123, EC 5.3.3.2). Catalysed by isopentenyl-diphosphate Delta-isomerase: BME96_01890.

NAD biosynthesis, tryptophan => quinolinate => NAD (module M00912, partly present)
Step 1: L-Tryptophan <=> L-Formylkynurenine. L-Tryptophan + Oxygen <=> L-Formylkynurenine (R00678, EC 1.13.11.11). Catalysed by tryptophan 2,3-dioxygenase: BME96_06520.
Step 2: L-Formylkynurenine <=> L-Kynurenine. L-Formylkynurenine + H2O <=> Formate + L-Kynurenine (R01959, EC 3.5.1.9). Catalysed by arylformamidase: BME96_06515.
Step 3: L-Kynurenine <=> 3-Hydroxy-L-kynurenine. Reaction R01960. No gene is listed for this step.
Step 4: 3-Hydroxy-L-kynurenine <=> 3-Hydroxyanthranilate. 3-Hydroxy-L-kynurenine + H2O <=> 3-Hydroxyanthranilate + L-Alanine (R02668, EC 3.7.1.3). Catalysed by kynureninase: BME96_06510.
Step 5: 3-Hydroxyanthranilate <=> 2-Amino-3-carboxymuconate semialdehyde. Reaction R02665. No gene is listed for this step.
Step 6: 2-Amino-3-carboxymuconate semialdehyde <=> Quinolinate. Quinolinate + H2O <=> 2-Amino-3-carboxymuconate semialdehyde (R04293). Non-enzymatic.
Step 7: Quinolinate <=> Nicotinate D-ribonucleotide. Nicotinate D-ribonucleotide + Diphosphate + CO2 <=> Quinolinate + 5-Phospho-alpha-D-ribose 1-diphosphate (R03348, EC 2.4.2.19). Catalysed by nicotinate-nucleotide pyrophosphorylase (carboxylating): BME96_18370.
Step 8: Nicotinate D-ribonucleotide <=> Deamino-NAD+. ATP + Nicotinate D-ribonucleotide <=> Diphosphate + Deamino-NAD+ (R03005, EC 2.7.7.18). Catalysed by nicotinate-nucleotide adenylyltransferase: BME96_08425.
Step 9: Deamino-NAD+ <=> NAD+. ATP + Deamino-NAD+ + Ammonia <=> AMP + Diphosphate + NAD+ (R00189, EC 6.3.1.5). Catalysed by NAD+ synthase: BME96_08145.

Cysteine biosynthesis, methionine => cysteine (module M00609, partly present)
Step 1: L-Methionine <=> S-Adenosyl-L-methionine. Orthophosphate + Diphosphate + S-Adenosyl-L-methionine <=> ATP + L-Methionine + H2O (R00177, EC 2.5.1.6). Catalysed by S-adenosylmethionine synthetase: BME96_12095.
Step 2: S-Adenosyl-L-methionine <=> S-Adenosyl-L-homocysteine. Reaction R10404. No gene is listed for this step.
Step 3: S-Adenosyl-L-homocysteine <=> S-Ribosyl-L-homocysteine. S-Adenosyl-L-homocysteine + H2O <=> S-Ribosyl-L-homocysteine + Adenine (R00194, EC 3.2.2.9). Catalysed by adenosylhomocysteine nucleosidase: BME96_05685, BME96_08355, BME96_18230.
Step 4: S-Ribosyl-L-homocysteine <=> L-Homocysteine. S-Ribosyl-L-homocysteine <=> (S)-4,5-Dihydroxypentane-2,3-dione + L-Homocysteine (R01291, EC 4.4.1.21). Catalysed by S-ribosylhomocysteine lyase: BME96_04125.
Step 5: L-Homocysteine <=> L-Cystathionine. O-Acetyl-L-serine + L-Homocysteine <=> L-Cystathionine + Acetate (R10305, EC 2.5.1.134). Catalysed by cystathionine beta-synthase (O-acetyl-L-serine): BME96_04130.
Step 6: L-Cystathionine <=> L-Cysteine. L-Cystathionine + H2O <=> L-Cysteine + Ammonia + 2-Oxobutanoate (R01001, EC 4.4.1.1). Catalysed by cystathionine gamma-lyase / homocysteine desulfhydrase: BME96_04135.

Pyrimidine deoxyribonucleotide biosynthesis, UDP => dTTP (module M00938, partly present)
Step 1: UDP <=> dUDP. Reaction R02018 (BME96_09130, BME96_17475, BME96_17465), as in step 7 of module M00053.
Step 2: dUDP <=> dUTP. Reaction R02331 (BME96_09730), as in step 8 of module M00053.
Step 3: dUTP <=> dUMP. Reaction R02100. No gene is listed for this step.
Step 4: dUMP <=> dTMP. dUMP + 5,10-Methylenetetrahydrofolate <=> Dihydrofolate + dTMP (R02101, EC 2.1.1.45). Catalysed by thymidylate synthase: BME96_10005.
Step 5: dTMP <=> dTDP. ATP + dTMP <=> ADP + dTDP (R02094, EC 2.7.4.9). Catalysed by dTMP kinase: BME96_00230.
Step 6: dTDP <=> dTTP. ATP + dTDP <=> ADP + dTTP (R02093, EC 2.7.4.6). Catalysed by nucleoside-diphosphate kinase: BME96_09730.

Adenine ribonucleotide degradation, AMP => Urate (module M00958, partly present)
Step 1: AMP <=> IMP. Reaction R00181. No gene is listed for this step.
Step 2: IMP <=> Inosine. IMP + H2O <=> Inosine + Orthophosphate (R01126, EC 3.1.3.5). Catalysed by 5'-nucleotidase: BME96_12385.
Step 3: From the substrate of step 1: AMP <=> Adenosine. AMP + H2O <=> Adenosine + Orthophosphate (R00183, EC 3.1.3.5). Catalysed by 5'-nucleotidase: BME96_12385.
Step 4: Adenosine <=> Inosine. Adenosine + H2O <=> Inosine + Ammonia (R01560, EC 3.5.4.4). Catalysed by purine-nucleoside/S-methyl-5'-thioadenosine phosphorylase / adenosine deaminase: BME96_11155.
Step 5: Inosine <=> Hypoxanthine. Inosine + Orthophosphate <=> Hypoxanthine + alpha-D-Ribose 1-phosphate (R01863, EC 2.4.2.1). Catalysed by purine-nucleoside phosphorylase: BME96_09445; purine-nucleoside phosphorylase: BME96_12250; purine-nucleoside/S-methyl-5'-thioadenosine phosphorylase / adenosine deaminase: BME96_11155.
Step 6: Hypoxanthine <=> Xanthine. Reaction R01768 or R01769. No gene is listed for this step.
Step 7: Xanthine <=> Urate. Reaction R02103 or R02107. No gene is listed for this step.

Staphyloxanthin biosynthesis, bacteria, farnesyl-PP => staphyloxanthin (module M01038, partly present)
Step 1: trans,trans-Farnesyl diphosphate <=> Presqualene diphosphate. 2 trans,trans-Farnesyl diphosphate <=> Diphosphate + Presqualene diphosphate (R00702, EC 2.5.1.21, 2.5.1.96). Catalysed by farnesyl-diphosphate farnesyltransferase: BME96_01535; 4,4'-diapophytoene synthase: BME96_14535.
Step 2: Presqualene diphosphate <=> 4,4'-Diapophytoene. Presqualene diphosphate <=> 4,4'-Diapophytoene + Diphosphate (R09793, EC 2.5.1.96). Catalysed by 4,4'-diapophytoene synthase: BME96_14535.
Step 3: 4,4'-Diapophytoene <=> 4,4'-Diaponeurosporene. Reaction R07653. No gene is listed for this step.
Step 4: 4,4'-Diaponeurosporene <=> 4,4'-Diaponeurosporen-4-al. 4,4'-Diaponeurosporene + 2 Reduced acceptor + 2 Oxygen <=> 4,4'-Diaponeurosporen-4-al + 2 Acceptor + 3 H2O (R09727, EC 1.14.99.44). Catalysed by diapolycopene oxygenase: BME96_14530.
Step 5: 4,4'-Diaponeurosporen-4-al <=> 4,4'-Diaponeurosporenic acid. 4,4'-Diaponeurosporen-4-al + Reduced acceptor + Oxygen <=> 4,4'-Diaponeurosporenic acid + Acceptor + H2O (R09728, EC 1.2.99.-). Catalysed by diapolycopene oxygenase: BME96_14530.
Step 6: 4,4'-Diaponeurosporenic acid <=> Glucosyl-4,4'-diaponeurosporenoate (R07655, EC 2.4.1.-). Catalysed by 4,4'-diaponeurosporenoate glycosyltransferase: BME96_14525.
Step 7: Glucosyl-4,4'-diaponeurosporenoate <=> Staphyloxanthin (R07656, EC 2.3.1.-). Catalysed by glycosyl-4,4'-diaponeurosporenoate acyltransferase: BME96_14520.

Phenylalanine biosynthesis, chorismate => phenylpyruvate => phenylalanine (module M00024, partly present)
Step 1: Chorismate <=> Prephenate (R01715, EC 5.4.99.5). Catalysed by chorismate mutase: BME96_09750; 3-deoxy-7-phosphoheptulonate synthase / chorismate mutase: BME96_07325.
Step 2: Prephenate <=> Phenylpyruvate. Prephenate <=> Phenylpyruvate + H2O + CO2 (R01373, EC 4.2.1.51). Catalysed by prephenate dehydratase: BME96_08130.
Step 3: Phenylpyruvate <=> L-Phenylalanine. L-Phenylalanine + 2-Oxoglutarate <=> Phenylpyruvate + L-Glutamate (R00694, EC 2.6.1.1, 2.6.1.9). Catalysed by aspartate aminotransferase: BME96_09880; histidinol-phosphate aminotransferase: BME96_01935, BME96_09755.

Tyrosine biosynthesis, chorismate => HPP => tyrosine (module M00025, partly present)
Step 1: Chorismate <=> Prephenate. Reaction R01715 (BME96_09750, BME96_07325), as in step 1 of module M00024.
Step 2: Prephenate <=> 3-(4-Hydroxyphenyl)pyruvate. Prephenate + NAD+ <=> 3-(4-Hydroxyphenyl)pyruvate + CO2 + NADH + H+ (R01728, EC 1.3.1.12). Catalysed by prephenate dehydrogenase: BME96_09760.
Step 3: 3-(4-Hydroxyphenyl)pyruvate <=> L-Tyrosine. L-Tyrosine + 2-Oxoglutarate <=> 3-(4-Hydroxyphenyl)pyruvate + L-Glutamate (R00734, EC 2.6.1.1, 2.6.1.9). Catalysed by aspartate aminotransferase: BME96_09880; histidinol-phosphate aminotransferase: BME96_01935, BME96_09755.

GABA (gamma-Aminobutyrate) shunt (module M00027, partly present)
Step 1: L-Glutamate <=> 4-Aminobutanoate. Reaction R00261. No gene is listed for this step.
Step 2: 4-Aminobutanoate <=> Succinate semialdehyde. 4-Aminobutanoate + 2-Oxoglutarate <=> Succinate semialdehyde + L-Glutamate (R01648, EC 2.6.1.19). Catalysed by 4-aminobutyrate aminotransferase / (S)-3-amino-2-methylpropionate transaminase / 5-aminovalerate transaminase: BME96_14115.
Step 3: Succinate semialdehyde <=> Succinate. Succinate semialdehyde + NAD+ + H2O <=> Succinate + NADH + H+ (R00713, EC 1.2.1.16). Catalysed by succinate-semialdehyde dehydrogenase / glutarate-semialdehyde dehydrogenase: gabD (BME96_03070), gabD (BME96_14110). Alternatively: Succinate semialdehyde + NADP+ + H2O <=> Succinate + NADPH + H+ (R00714, EC 1.2.1.16, 1.2.1.79). Catalysed by succinate-semialdehyde dehydrogenase / glutarate-semialdehyde dehydrogenase: gabD.

Denitrification, nitrate => nitrogen (module M00529, partly present)
Step 1: Nitrate <=> Nitrite. Nitrite + Acceptor + H2O <=> Nitrate + Reduced acceptor (R00798, EC 1.7.99.-). Catalysed by nitrate reductase / nitrite oxidoreductase, alpha subunit: BME96_10090; nitrate reductase / nitrite oxidoreductase, beta subunit: BME96_10095; assimilatory nitrate reductase catalytic subunit: BME96_01370; nitrate reductase gamma subunit: BME96_10105.
Step 2: Nitrite <=> Nitric oxide. Nitric oxide + H2O + Ferricytochrome c <=> Nitrite + Ferrocytochrome c + H+ (R00783, EC 1.7.2.1). Catalysed by nitrite reductase (NO-forming): BME96_13370. Alternatively: Nitric oxide + H2O + Oxidized azurin <=> Nitrite + Reduced azurin + H+ (R00785, EC 1.7.2.1). Catalysed by nitrite reductase (NO-forming): BME96_13370.
Step 3: Nitric oxide <=> Nitrous oxide. Reaction R00294. No gene is listed for this step.
Step 4: Nitrous oxide <=> Nitrogen. Reaction R02804. No gene is listed for this step.

Isoleucine biosynthesis, pyruvate => 2-oxobutanoate (module M00535, partly present)
Step 1: Pyruvate <=> (R)-2-Methylmalate. Reaction R07399. No gene is listed for this step.
Step 2: (R)-2-Methylmalate <=> 2-Methylmaleate. (R)-2-Methylmalate <=> 2-Methylmaleate + H2O (R03896, EC 4.2.1.35). Catalysed by 3-isopropylmalate/(R)-2-methylmalate dehydratase large subunit: BME96_14030; 3-isopropylmalate/(R)-2-methylmalate dehydratase small subunit: BME96_14025.
Step 3: 2-Methylmaleate <=> D-erythro-3-Methylmalate. 2-Methylmaleate + H2O <=> D-erythro-3-Methylmalate (R03898, EC 4.2.1.35). Catalysed by 3-isopropylmalate/(R)-2-methylmalate dehydratase large subunit: BME96_14030; 3-isopropylmalate/(R)-2-methylmalate dehydratase small subunit: BME96_14025.
Step 4: D-erythro-3-Methylmalate <=> 2-Oxobutanoate. 2-Oxobutanoate + CO2 + NADH + H+ <=> D-erythro-3-Methylmalate + NAD+ (R00994, EC 1.1.1.85). Catalysed by 3-isopropylmalate dehydrogenase: BME96_14035.

Guanine ribonucleotide degradation, GMP => Urate (module M00959, partly present)
Step 1: GMP <=> Guanosine. GMP + H2O <=> Guanosine + Orthophosphate (R01227, EC 3.1.3.5). Catalysed by 5'-nucleotidase: BME96_12385.
Step 2: Guanosine <=> Guanine. Guanosine + Orthophosphate <=> Guanine + alpha-D-Ribose 1-phosphate (R02147, EC 2.4.2.1). Catalysed by purine-nucleoside phosphorylase: BME96_09445; purine-nucleoside phosphorylase: BME96_12250; purine-nucleoside/S-methyl-5'-thioadenosine phosphorylase / adenosine deaminase: BME96_11155.
Step 3: Guanine <=> Xanthine. Guanine + H2O <=> Xanthine + Ammonia (R01676, EC 3.5.4.3). Catalysed by guanine deaminase: BME96_01795, BME96_15070.
Step 4: Xanthine <=> Urate. Reaction R02103 or R02107. No gene is listed for this step.

dTDP-D-Fuc4NAc biosynthesis, Glc-1P => dTDP-D-Fuc4NAc (module M01025, partly present)
Step 1: D-Glucose 1-phosphate <=> dTDP-glucose. dTTP + D-Glucose 1-phosphate <=> Diphosphate + dTDP-glucose (R02328, EC 2.7.7.24). Catalysed by glucose-1-phosphate thymidylyltransferase: BME96_13965.
Step 2: dTDP-glucose <=> dTDP-4-oxo-6-deoxy-D-glucose. dTDP-glucose <=> dTDP-4-oxo-6-deoxy-D-glucose + H2O (R06513, EC 4.2.1.46). Catalysed by dTDP-glucose 4,6-dehydratase: BME96_13970.
Step 3: dTDP-4-oxo-6-deoxy-D-glucose <=> dTDP-4-amino-4,6-dideoxy-D-galactose. dTDP-4-amino-4,6-dideoxy-D-galactose + 2-Oxoglutarate <=> dTDP-4-oxo-6-deoxy-D-glucose + L-Glutamate (R04438, EC 2.6.1.59). Catalysed by dTDP-4-amino-4,6-dideoxygalactose transaminase: BME96_13990.
Step 4: dTDP-4-amino-4,6-dideoxy-D-galactose <=> dTDP-4-acetamido-4,6-dideoxy-alpha-D-galactose. Reaction R10142. No gene is listed for this step.

Serine biosynthesis, glycerate-3P => serine (module M00020, partly present)
Step 1: 3-Phospho-D-glycerate <=> 3-Phosphonooxypyruvate. 3-Phospho-D-glycerate + NAD+ <=> 3-Phosphonooxypyruvate + NADH + H+ (R01513, EC 1.1.1.95). Catalysed by D-3-phosphoglycerate dehydrogenase / 2-oxoglutarate reductase: BME96_03795.
Step 2: 3-Phosphonooxypyruvate <=> O-Phospho-L-serine. Reaction R04173. No gene is listed for this step.
Step 3: O-Phospho-L-serine <=> L-Serine. O-Phospho-L-serine + H2O <=> L-Serine + Orthophosphate (R00582, EC 3.1.3.3). Catalysed by phosphoserine phosphatase: BME96_03790.

UDP-GalNAcA biosynthesis, UDP-GlcNAc => UDP-GalNAcA (module M01036, partly present)
Step 1: UDP-N-acetyl-alpha-D-glucosamine <=> UDP-N-acetyl-2-amino-2-deoxy-D-glucuronate. UDP-N-acetyl-alpha-D-glucosamine + 2 NAD+ + H2O <=> UDP-N-acetyl-2-amino-2-deoxy-D-glucuronate + 2 NADH + 2 H+ (R00421, EC 1.1.1.136). Catalysed by UDP-N-acetyl-D-glucosamine/UDP-N-acetyl-D-galactosamine dehydrogenase: BME96_16105; UDP-N-acetyl-D-glucosamine dehydrogenase: BME96_15195.
Step 2: UDP-N-acetyl-2-amino-2-deoxy-D-glucuronate <=> UDP-N-acetyl-D-galactosaminuronic acid. Reaction R08706. No gene is listed for this step.
Step 3: From the substrate of step 1: UDP-N-acetyl-alpha-D-glucosamine <=> UDP-N-acetyl-D-galactosamine. Reaction R00418. No gene is listed for this step.
Step 4: UDP-N-acetyl-D-galactosamine <=> UDP-N-acetyl-D-galactosaminuronic acid. UDP-N-acetyl-D-galactosamine + 2 NAD+ + H2O <=> UDP-N-acetyl-D-galactosaminuronic acid + 2 NADH + 2 H+ (R06894, EC 1.1.1.-). Catalysed by UDP-N-acetyl-D-glucosamine/UDP-N-acetyl-D-galactosamine dehydrogenase: BME96_16105.

Further reactions
- Propanoyl-CoA <=> (S)-Methylmalonyl-CoA. ATP + Propanoyl-CoA + HCO3- <=> ADP + Orthophosphate + (S)-Methylmalonyl-CoA (R01859, EC 6.4.1.3). Catalysed by propionyl-CoA carboxylase beta subunit: BME96_09345.
- (R)-Methylmalonyl-CoA <=> Succinyl-CoA (R00833, EC 5.4.99.2). Catalysed by methylmalonyl-CoA mutase, N-terminal domain: BME96_09335; methylmalonyl-CoA mutase, C-terminal domain: BME96_09340.
- Presqualene diphosphate <=> Squalene. Presqualene diphosphate + NADPH + H+ <=> Diphosphate + Squalene + NADP+ (R02872, EC 2.5.1.21). Catalysed by farnesyl-diphosphate farnesyltransferase: BME96_01535.
- Catechol <=> 2-Hydroxymuconate semialdehyde. Catechol + Oxygen <=> 2-Hydroxymuconate semialdehyde (R00816, EC 1.13.11.2). Catalysed by catechol 2,3-dioxygenase: BME96_15375.
- 4-Methylcatechol <=> 2-Hydroxy-5-methyl-cis,cis-muconic semialdehyde. 4-Methylcatechol + Oxygen <=> 2-Hydroxy-5-methyl-cis,cis-muconic semialdehyde (R05295, EC 1.13.11.2). Catalysed by catechol 2,3-dioxygenase: BME96_15375.
- 3-Oxo-OPC8-CoA <=> OPC6-CoA. OPC6-CoA + Acetyl-CoA <=> CoA + 3-Oxo-OPC8-CoA (R07891, EC 2.3.1.16). Catalysed by acetyl-CoA acyltransferase: BME96_02225, BME96_12735.
- 3-Oxo-OPC6-CoA <=> OPC4-CoA. OPC4-CoA + Acetyl-CoA <=> CoA + 3-Oxo-OPC6-CoA (R07895, EC 2.3.1.16). Catalysed by acetyl-CoA acyltransferase: BME96_02225, BME96_12735.
- 3-Oxo-OPC4-CoA <=> (+)-7-Isojasmonic acid CoA. (+)-7-Isojasmonic acid CoA + Acetyl-CoA <=> CoA + 3-Oxo-OPC4-CoA (R07899, EC 2.3.1.16). Catalysed by acetyl-CoA acyltransferase: BME96_02225, BME96_12735.
- 2-Oxoglutarate <=> L-Glutamate. L-Glutamate + NADP+ + H2O <=> 2-Oxoglutarate + Ammonia + NADPH + H+ (R00248, EC 1.4.1.13, 1.4.1.3, 1.4.1.4). Catalysed by glutamate dehydrogenase (NAD(P)+): BME96_11745; glutamate dehydrogenase (NADP+): BME96_17485; glutamate synthase (NADPH) large chain: BME96_15765; glutamate synthase (NADPH) small chain: BME96_15760.
- D-Erythrose 4-phosphate + Glycerone phosphate <=> Sedoheptulose 1,7-bisphosphate. Sedoheptulose 1,7-bisphosphate <=> Glycerone phosphate + D-Erythrose 4-phosphate (R01829, EC 4.1.2.13). Catalysed by fructose-bisphosphate aldolase, class I: BME96_06430; fructose-bisphosphate aldolase, class II: BME96_16920.
- 5'-Methylthioadenosine <=> 5-Methylthio-D-ribose. 5'-Methylthioadenosine + H2O <=> Adenine + 5-Methylthio-D-ribose (R01401, EC 3.2.2.9). Catalysed by adenosylhomocysteine nucleosidase: BME96_05685, BME96_08355, BME96_18230.
- 5'-Methylthioadenosine <=> S-Methyl-5-thio-D-ribose 1-phosphate. 5'-Methylthioadenosine + Orthophosphate <=> Adenine + S-Methyl-5-thio-D-ribose 1-phosphate (R01402, EC 2.4.2.28). Catalysed by purine-nucleoside/S-methyl-5'-thioadenosine phosphorylase / adenosine deaminase: BME96_11155.
- Cobalt-factor III <=> Cobalt-precorrin 4. S-Adenosyl-L-methionine + Cobalt-factor III + Reduced acceptor <=> S-Adenosyl-L-homocysteine + Cobalt-precorrin 4 + Acceptor (R11580, EC 2.1.1.272). Catalysed by precorrin-3B C17-methyltransferase / cobalt-factor III methyltransferase: BME96_12925.
- 15-cis-Phytoene <=> all-trans-Phytofluene. 15-cis-Phytoene + Acceptor <=> all-trans-Phytofluene + Reduced acceptor (R09692, EC 1.3.99.28, 1.3.99.29, 1.3.99.31). Catalysed by phytoene desaturase: BME96_14540.
- all-trans-Phytofluene <=> all-trans-zeta-Carotene. all-trans-Phytofluene + Acceptor <=> all-trans-zeta-Carotene + Reduced acceptor (R04787, EC 1.3.99.28, 1.3.99.29, 1.3.99.31). Catalysed by phytoene desaturase: BME96_14540.
- all-trans-zeta-Carotene <=> all-trans-Neurosporene. all-trans-zeta-Carotene + Reduced acceptor + Oxygen <=> all-trans-Neurosporene + 2 H2O + Acceptor (R04798, EC 1.3.99.26, 1.3.99.28, 1.3.99.31). Catalysed by phytoene desaturase: BME96_14540.
- all-trans-Neurosporene <=> Lycopene. all-trans-Neurosporene + Reduced acceptor + Oxygen <=> Lycopene + Acceptor + 2 H2O (R04800, EC 1.3.99.26, 1.3.99.31). Catalysed by phytoene desaturase: BME96_14540.
- 5-Aminopentanoate <=> 5-Oxopentanoate. 5-Aminopentanoate + 2-Oxoglutarate <=> 5-Oxopentanoate + L-Glutamate (R02274, EC 2.6.1.48). Catalysed by 4-aminobutyrate aminotransferase / (S)-3-amino-2-methylpropionate transaminase / 5-aminovalerate transaminase: BME96_14115.
- 5-Oxopentanoate <=> Glutarate. 5-Oxopentanoate + NAD+ + H2O <=> Glutarate + NADH + H+ (R02401, EC 1.2.1.20). Catalysed by succinate-semialdehyde dehydrogenase / glutarate-semialdehyde dehydrogenase: gabD.
- L-Lysine <=> D-Lysine (R00460, EC 5.1.1.10). Catalysed by amino-acid racemase: BME96_03550.
- (S)-2,3,4,5-Tetrahydropyridine-2-carboxylate <=> L-2-Aminoadipate 6-semialdehyde. (S)-2,3,4,5-Tetrahydropyridine-2-carboxylate + H2O <=> L-2-Aminoadipate 6-semialdehyde (R02317, EC 1.4.1.18). Catalysed by lysine 6-dehydrogenase: BME96_03055.
- Precorrin 3B <=> Precorrin 4. S-Adenosyl-L-methionine + Precorrin 3B <=> S-Adenosyl-L-homocysteine + Precorrin 4 (R05180, EC 2.1.1.131). Catalysed by precorrin-3B C17-methyltransferase / cobalt-factor III methyltransferase: BME96_12925.
- Hydroxypyruvate <=> D-Glycerate. D-Glycerate + NAD+ <=> Hydroxypyruvate + NADH + H+ (R01388, EC 1.1.1.26, 1.1.1.81). Catalysed by glyoxylate reductase: BME96_12300; glyoxylate/hydroxypyruvate/2-ketogluconate reductase: BME96_14125.
- D-Glycerate <=> 2-Phospho-D-glycerate. D-Glycerate + ATP <=> 2-Phospho-D-glycerate + ADP (R08572, EC 2.7.1.165). Catalysed by glycerate 2-kinase: BME96_14435.
- Hydroxypyruvate <=> D-Glycerate. D-Glycerate + NADP+ <=> Hydroxypyruvate + NADPH + H+ (R01392, EC 1.1.1.79, 1.1.1.81). Catalysed by glyoxylate/hydroxypyruvate/2-ketogluconate reductase: BME96_14125.
- Uridine <=> alpha-D-Ribose 1-phosphate. Uridine + Orthophosphate <=> Uracil + alpha-D-Ribose 1-phosphate (R01876, EC 2.4.2.2). Catalysed by pyrimidine-nucleoside phosphorylase: deoA (BME96_09450).
- 2-Methoxy-6-all-trans-polyprenyl-1,4-benzoquinol <=> 5-Methoxy-2-methyl-3-(all-trans-polyprenyl)benzene-1,4-diol. S-Adenosyl-L-methionine + 2-Methoxy-6-all-trans-polyprenyl-1,4-benzoquinol <=> S-Adenosyl-L-homocysteine + 5-Methoxy-2-methyl-3-(all-trans-polyprenyl)benzene-1,4-diol (R09737, EC 2.1.1.201). Catalysed by demethylmenaquinone methyltransferase / 2-methoxy-6-polyprenyl-1,4-benzoquinol methylase: BME96_09720.
- 2-(1,2-Epoxy-1,2-dihydrophenyl)acetyl-CoA <=> 2-Oxepin-2(3H)-ylideneacetyl-CoA (R09837, EC 5.3.3.18). Catalysed by 2-(1,2-epoxy-1,2-dihydrophenyl)acetyl-CoA isomerase: BME96_04230.
- 3-Oxo-5,6-dehydrosuberyl-CoA <=> 5-Carboxy-2-pentenoyl-CoA. 3-Oxo-5,6-dehydrosuberyl-CoA + CoA <=> 5-Carboxy-2-pentenoyl-CoA + Acetyl-CoA (R09839, EC 2.3.1.223). Catalysed by 2-(1,2-epoxy-1,2-dihydrophenyl)acetyl-CoA isomerase: BME96_04230.
- (3S)-3-Hydroxyadipyl-CoA <=> 3-Oxoadipyl-CoA. (3S)-3-Hydroxyadipyl-CoA + NAD+ <=> 3-Oxoadipyl-CoA + NADH + H+ (R06941, EC 1.1.1.157). Catalysed by 3-hydroxybutyryl-CoA dehydrogenase: BME96_16970.
- 3-Oxoadipyl-CoA <=> Succinyl-CoA. Succinyl-CoA + Acetyl-CoA <=> CoA + 3-Oxoadipyl-CoA (R00829, EC 2.3.1.16). Catalysed by acetyl-CoA acyltransferase: BME96_02225, BME96_12735.
- D-Fructose 6-phosphate <=> D-Mannose 6-phosphate. D-Mannose 6-phosphate <=> D-Fructose 6-phosphate (R00772, EC 5.3.1.8). Catalysed by mannose-6-phosphate isomerase: BME96_16255.
- 4-(Cytidine 5'-diphospho)-2-C-methyl-D-erythritol <=> 2-Phospho-4-(cytidine 5'-diphospho)-2-C-methyl-D-erythritol. 4-(Cytidine 5'-diphospho)-2-C-methyl-D-erythritol + ATP <=> 2-Phospho-4-(cytidine 5'-diphospho)-2-C-methyl-D-erythritol + ADP (R05634, EC 2.7.1.148). Catalysed by 4-diphosphocytidyl-2-C-methyl-D-erythritol kinase: BME96_00330.
- Oxaloacetate <=> L-Aspartate. L-Aspartate + 2-Oxoglutarate <=> Oxaloacetate + L-Glutamate (R00355, EC 2.6.1.1). Catalysed by aspartate aminotransferase: BME96_09880.
- Anthraniloyl-CoA <=> 2-Methylquinolin-4-ol. Anthraniloyl-CoA + 2 Malonyl-CoA <=> 2-Methylquinolin-4-ol + 3 CO2 + 3 CoA (R12049, EC 2.3.1.-). Catalysed by acyl carrier protein: BME96_10920.
- Indoleglycerol phosphate <=> Indole. Indoleglycerol phosphate <=> Indole + D-Glyceraldehyde 3-phosphate (R02340, EC 4.2.1.20). Catalysed by tryptophan synthase alpha chain: BME96_01740; tryptophan synthase beta chain: BME96_01745.
- 2,3,4,5-Tetrahydrodipicolinate <=> LL-2,6-Diaminoheptanedioate. LL-2,6-Diaminoheptanedioate + 2-Oxoglutarate <=> 2,3,4,5-Tetrahydrodipicolinate + L-Glutamate + H2O (R07613, EC 2.6.1.83). Catalysed by LL-diaminopimelate aminotransferase: BME96_03040.
- Acetate <=> Acetyl-CoA. ATP + Acetate + CoA <=> AMP + Diphosphate + Acetyl-CoA (R00235, EC 6.2.1.1). Catalysed by acetyl-CoA synthetase: BME96_00145, BME96_03160.
- Thiamin monophosphate <=> Thiamine. Thiamin monophosphate + H2O <=> Thiamine + Orthophosphate (R02135, EC 3.1.3.1, 3.1.3.100). Catalysed by alkaline phosphatase: BME96_02990; ribosome biogenesis GTPase / thiamine phosphate phosphatase: BME96_01880, BME96_10995.
- Thiamine <=> Thiamin diphosphate. ATP + Thiamine <=> AMP + Thiamin diphosphate (R00619, EC 2.7.6.2). Catalysed by thiamine pyrophosphokinase: BME96_10985.
- UDP-N-acetyl-alpha-D-glucosamine <=> UDP-2-acetamido-4-dehydro-2,6-dideoxyglucose. UDP-N-acetyl-alpha-D-glucosamine <=> UDP-2-acetamido-4-dehydro-2,6-dideoxyglucose + H2O (R10266, EC 4.2.1.135). Catalysed by UDP-N-acetylglucosamine 4,6-dehydratase: BME96_16130.
- 2-trans,6-trans-Farnesal <=> Farnesoic acid. 2-trans,6-trans-Farnesal + NAD+ + H2O <=> Farnesoic acid + NADH + H+ (R08146, EC 1.2.1.3). Catalysed by aldehyde dehydrogenase (NAD+): BME96_06210, BME96_06500, BME96_09365, BME96_12005, BME96_15645.
- 3-Ureidopropionate <=> beta-Alanine. 3-Ureidopropionate + H2O <=> beta-Alanine + CO2 + Ammonia (R00905, EC 3.5.1.6). Catalysed by beta-ureidopropionase / N-carbamoyl-L-amino-acid hydrolase: BME96_03925.
- (R)-3-Ureidoisobutyrate <=> (R)-3-Amino-2-methylpropanoate. (R)-3-Ureidoisobutyrate + H2O <=> (R)-3-Amino-2-methylpropanoate + CO2 + Ammonia (R04666, EC 3.5.1.6). Catalysed by beta-ureidopropionase / N-carbamoyl-L-amino-acid hydrolase: BME96_03925.
- Dethiobiotin <=> Biotin. Dethiobiotin + Sulfur donor + 2 S-Adenosyl-L-methionine + 2 e- + 2 H+ <=> Biotin + 2 L-Methionine + 2 5'-Deoxyadenosine (R01078, EC 2.8.1.6). Catalysed by biotin synthase: BME96_01850.
- L-Threonine <=> 2-Oxobutanoate. L-Threonine <=> 2-Oxobutanoate + Ammonia (R00996, EC 4.3.1.19). Catalysed by threonine dehydratase: BME96_13915, BME96_14020, eutB (BME96_14095).
- (Gal)1 (GlcNAc)2 (S)1 <=> (Gal)1 (GlcNAc)1 (S)1. G13074 + H2O <=> G01391 + N-Acetyl-D-glucosamine (R07809, EC 3.2.1.52). Catalysed by hexosaminidase: BME96_05190, BME96_15580.
- (Gal)1 (GlcNAc)2 (S)2 <=> (Gal)1 (GlcNAc)1 (S)1. G13073 + H2O <=> G01391 + N-Acetyl-D-glucosamine 6-sulfate (R07810, EC 3.2.1.52). Catalysed by hexosaminidase: BME96_05190, BME96_15580.
- (2S)-3-Sulfolactaldehyde <=> (S)-3-Sulfolactate. (2S)-3-Sulfolactaldehyde + NADP+ + H2O <=> (S)-3-Sulfolactate + NADPH + H+ (R11678, EC 1.2.1.97). Catalysed by 3-sulfolactaldehyde dehydrogenase: BME96_04040.
- Ammonia <=> L-Glutamine. ATP + L-Glutamate + Ammonia <=> ADP + Orthophosphate + L-Glutamine (R00253, EC 6.3.1.2). Catalysed by glutamine synthetase: BME96_10305, BME96_15755.
- (2R)-3-Sulfolactate <=> 3-Sulfopyruvate. (2R)-3-Sulfolactate + NAD+ <=> 3-Sulfopyruvate + NADH + H+ (R07136, EC 1.1.1.37). Catalysed by malate dehydrogenase: BME96_07625.
- L-Arginine <=> L-Ornithine + Urea. L-Arginine + H2O <=> L-Ornithine + Urea (R00551, EC 3.5.3.1). Catalysed by arginase: BME96_01205.
- Propanoyl-CoA <=> Propenoyl-CoA. Electron-transferring flavoprotein + Propanoyl-CoA <=> Reduced electron-transferring flavoprotein + Propenoyl-CoA (R04432, EC 1.3.8.1). Catalysed by butyryl-CoA dehydrogenase: BME96_16960.
- 3-Oxopropanoate <=> Acetyl-CoA. 3-Oxopropanoate + CoA + NAD+ <=> Acetyl-CoA + CO2 + NADH + H+ (R00705, EC 1.2.1.18, 1.2.1.27). Catalysed by malonate-semialdehyde dehydrogenase (acetylating) / methylmalonate-semialdehyde dehydrogenase: BME96_14705.
- 3-Oxopropanoate <=> Acetyl-CoA. 3-Oxopropanoate + CoA + NADP+ <=> Acetyl-CoA + CO2 + NADPH + H+ (R00706, EC 1.2.1.18). Catalysed by malonate-semialdehyde dehydrogenase (acetylating) / methylmalonate-semialdehyde dehydrogenase: BME96_14705.
- (GalNAc)2 (GlcA)1 (S)1 <=> DWA-2. G13043 + H2O <=> DWA-2 + N-Acetylgalactosamine (R07824, EC 3.2.1.35). Catalysed by hyaluronoglucosaminidase: BME96_14800, BME96_15585, BME96_15590.
- Acetoacetate <=> (R)-3-Hydroxybutanoate. (R)-3-Hydroxybutanoate + NAD+ <=> Acetoacetate + NADH + H+ (R01361, EC 1.1.1.30). Catalysed by 3-hydroxybutyrate dehydrogenase: BME96_13215.
- L-Serine <=> Pyruvate. L-Serine <=> Pyruvate + Ammonia (R00220, EC 4.3.1.17, 4.3.1.19). Catalysed by L-serine dehydratase: BME96_10950, BME96_10955; threonine dehydratase: BME96_13915, BME96_14020, eutB.
- 3-Aminopropanal <=> beta-Alanine. 3-Aminopropanal + NAD+ + H2O <=> beta-Alanine + NADH + H+ (R00904, EC 1.2.1.3). Catalysed by aldehyde dehydrogenase (NAD+): BME96_06210, BME96_06500, BME96_09365, BME96_12005, BME96_15645.
- Decaprenol phosphate + UDP-N-acetyl-D-glucosamine <=> GlcNAc-pyrophosphoryldecaprenol. UDP-N-acetyl-D-glucosamine + Decaprenol phosphate <=> UMP + GlcNAc-pyrophosphoryldecaprenol (R12075, EC 2.7.8.35). Catalysed by UDP-GlcNAc:undecaprenyl-phosphate/decaprenyl-phosphate GlcNAc-1-phosphate transferase: BME96_16395, BME96_16525.
- 1D-myo-Inositol 3-phosphate <=> myo-Inositol. 1D-myo-Inositol 3-phosphate + H2O <=> myo-Inositol + Orthophosphate (R01187, EC 3.1.3.25). Catalysed by myo-inositol-1(or 4)-monophosphatase: BME96_11425.
- N4-Acetylaminobutanal <=> 4-Acetamidobutanoate. N4-Acetylaminobutanal + NAD+ + H2O <=> 4-Acetamidobutanoate + NADH + H+ (R05050, EC 1.2.1.3). Catalysed by aldehyde dehydrogenase (NAD+): BME96_06210, BME96_06500, BME96_09365, BME96_12005, BME96_15645.
- 1-Acyl-sn-glycerol 3-phosphate <=> Phosphatidate. Phosphatidate + CoA <=> 1-Acyl-sn-glycerol 3-phosphate + Acyl-CoA (R02241, EC 2.3.1.51). Catalysed by 1-acyl-sn-glycerol-3-phosphate acyltransferase: BME96_09650.
- [Lipoyl-carrier protein E2]-N6-octanoyl-L-lysine <=> Enzyme N6-(dihydrolipoyl)lysine. [Lipoyl-carrier protein E2]-N6-octanoyl-L-lysine + [Fe-S] cluster scaffold protein carrying a [4Fe-4S]2+ cluster + 2 S-Adenosyl-L-methionine + 2 Reduced [2Fe-2S] ferredoxin + 8 H+ <=> Enzyme N6-(dihydrolipoyl)lysine + [Fe-S] cluster scaffold protein + 2 Hydrogen sulfide + 4 Fe2+ + 2 L-Methionine + 2 5'-Deoxyadenosine + 2 Oxidized [2Fe-2S] ferredoxin (R12423, EC 2.8.1.8). Catalysed by lipoyl synthase: BME96_01725.
